Biosynthesis of secondary metabolites - Novosphingobium sp. PP1Y (part 1 of 3)
KEGG pathway npp01110
Organism: Novosphingobium sp. PP1Y (Prokaryotes > Bacteria > Alphaproteobacteria > Novosphingobium)
Genes are placed on KEGG's reference pathway by orthology. The organism may not use every step.
Class: Pathway map

[Valine/isoleucine biosynthesis, pyruvate => valine / 2-oxobutanoate => isoleucine (module M00019, complete in this genome)]
1) Pyruvate <=> (S)-2-Acetolactate. (S)-2-Acetolactate + CO2 <=> 2 Pyruvate (R00226, EC 2.2.1.6). Catalysed by acetolactate synthase I/II/III large subunit: PP1Y_AT24676, PP1Y_AT27738, PP1Y_Mpl8265; acetolactate synthase I/III small subunit: PP1Y_AT24673.
2) (S)-2-Acetolactate <=> 3-Hydroxy-3-methyl-2-oxobutanoic acid (R05071, EC 1.1.1.86). Catalysed by ketol-acid reductoisomerase: PP1Y_AT24661.
3) 3-Hydroxy-3-methyl-2-oxobutanoic acid <=> (R)-2,3-Dihydroxy-3-methylbutanoate. (R)-2,3-Dihydroxy-3-methylbutanoate + NADP+ <=> 3-Hydroxy-3-methyl-2-oxobutanoic acid + NADPH + H+ (R04440, EC 1.1.1.86). Catalysed by ketol-acid reductoisomerase: PP1Y_AT24661.
Alternative to steps 2-3: (S)-2-Acetolactate => (R)-2,3-Dihydroxy-3-methylbutanoate. (R)-2,3-Dihydroxy-3-methylbutanoate + NADP+ <=> (S)-2-Acetolactate + NADPH + H+ (R04439, EC 1.1.1.86). Catalysed by ketol-acid reductoisomerase: PP1Y_AT24661.
4) (R)-2,3-Dihydroxy-3-methylbutanoate <=> 3-Methyl-2-oxobutanoic acid. (R)-2,3-Dihydroxy-3-methylbutanoate <=> 3-Methyl-2-oxobutanoic acid + H2O (R04441, EC 4.2.1.9). Catalysed by dihydroxy-acid dehydratase: PP1Y_AT30049.
5) 3-Methyl-2-oxobutanoic acid <=> L-Valine. L-Valine + 2-Oxoglutarate <=> 3-Methyl-2-oxobutanoic acid + L-Glutamate (R01214, EC 2.6.1.42). Catalysed by branched-chain amino acid aminotransferase: PP1Y_AT20098.
6) New starting compound: 2-Oxobutanoate <=> (S)-2-Aceto-2-hydroxybutanoate. Pyruvate + 2-Oxobutanoate <=> (S)-2-Aceto-2-hydroxybutanoate + CO2 (R08648, EC 2.2.1.6). Catalysed by acetolactate synthase I/II/III large subunit: PP1Y_AT24676, PP1Y_AT27738, PP1Y_Mpl8265; acetolactate synthase I/III small subunit: PP1Y_AT24673.
7) (S)-2-Aceto-2-hydroxybutanoate <=> (R)-3-Hydroxy-3-methyl-2-oxopentanoate (R05069, EC 1.1.1.86). Catalysed by ketol-acid reductoisomerase: PP1Y_AT24661.
8) (R)-3-Hydroxy-3-methyl-2-oxopentanoate <=> (R)-2,3-Dihydroxy-3-methylpentanoate. (R)-2,3-Dihydroxy-3-methylpentanoate + NADP+ <=> (R)-3-Hydroxy-3-methyl-2-oxopentanoate + NADPH + H+ (R05068, EC 1.1.1.86). Catalysed by ketol-acid reductoisomerase: PP1Y_AT24661.
9) (R)-2,3-Dihydroxy-3-methylpentanoate <=> (S)-3-Methyl-2-oxopentanoic acid. (R)-2,3-Dihydroxy-3-methylpentanoate <=> (S)-3-Methyl-2-oxopentanoic acid + H2O (R05070, EC 4.2.1.9). Catalysed by dihydroxy-acid dehydratase: PP1Y_AT30049.
10) (S)-3-Methyl-2-oxopentanoic acid <=> L-Isoleucine. L-Isoleucine + 2-Oxoglutarate <=> (S)-3-Methyl-2-oxopentanoic acid + L-Glutamate (R02199, EC 2.6.1.42). Catalysed by branched-chain amino acid aminotransferase: PP1Y_AT20098.

[Histidine biosynthesis, PRPP => histidine (module M00026, complete in this genome)]
1) 5-Phospho-alpha-D-ribose 1-diphosphate <=> 1-(5-Phospho-D-ribosyl)-ATP. 1-(5-Phospho-D-ribosyl)-ATP + Diphosphate <=> ATP + 5-Phospho-alpha-D-ribose 1-diphosphate (R01071, EC 2.4.2.17). Catalysed by ATP phosphoribosyltransferase: PP1Y_AT28427; ATP phosphoribosyltransferase regulatory subunit: PP1Y_AT19502.
2) 1-(5-Phospho-D-ribosyl)-ATP <=> Phosphoribosyl-AMP. 1-(5-Phospho-D-ribosyl)-ATP + H2O <=> Phosphoribosyl-AMP + Diphosphate (R04035, EC 3.6.1.31). Catalysed by phosphoribosyl-ATP pyrophosphohydrolase: PP1Y_AT8545.
3) Phosphoribosyl-AMP <=> 5-(5-Phospho-D-ribosylaminoformimino)-1-(5-phosphoribosyl)-imidazole-4-carboxamide. Phosphoribosyl-AMP + H2O <=> 5-(5-Phospho-D-ribosylaminoformimino)-1-(5-phosphoribosyl)-imidazole-4-carboxamide (R04037, EC 3.5.4.19). Catalysed by phosphoribosyl-AMP cyclohydrolase: PP1Y_AT25323.
4) 5-(5-Phospho-D-ribosylaminoformimino)-1-(5-phosphoribosyl)-imidazole-4-carboxamide <=> N-(5'-Phospho-D-1'-ribulosylformimino)-5-amino-1-(5''-phospho-D-ribosyl)-4-imidazolecarboxamide (R04640, EC 5.3.1.16). Catalysed by phosphoribosylformimino-5-aminoimidazole carboxamide ribotide isomerase: PP1Y_AT8530.
5) N-(5'-Phospho-D-1'-ribulosylformimino)-5-amino-1-(5''-phospho-D-ribosyl)-4-imidazolecarboxamide <=> D-erythro-1-(Imidazol-4-yl)glycerol 3-phosphate. N-(5'-Phospho-D-1'-ribulosylformimino)-5-amino-1-(5''-phospho-D-ribosyl)-4-imidazolecarboxamide + L-Glutamine <=> D-erythro-1-(Imidazol-4-yl)glycerol 3-phosphate + 1-(5'-Phosphoribosyl)-5-amino-4-imidazolecarboxamide + L-Glutamate (R04558, EC 4.3.2.10). Catalysed by imidazole glycerol-phosphate synthase subunit HisF: PP1Y_AT8534; imidazole glycerol-phosphate synthase subunit HisH: PP1Y_AT8525.
6) D-erythro-1-(Imidazol-4-yl)glycerol 3-phosphate <=> 3-(Imidazol-4-yl)-2-oxopropyl phosphate. D-erythro-1-(Imidazol-4-yl)glycerol 3-phosphate <=> 3-(Imidazol-4-yl)-2-oxopropyl phosphate + H2O (R03457, EC 4.2.1.19). Catalysed by imidazoleglycerol-phosphate dehydratase: PP1Y_AT8516.
7) 3-(Imidazol-4-yl)-2-oxopropyl phosphate <=> L-Histidinol phosphate. L-Histidinol phosphate + 2-Oxoglutarate <=> 3-(Imidazol-4-yl)-2-oxopropyl phosphate + L-Glutamate (R03243, EC 2.6.1.9). Catalysed by histidinol-phosphate aminotransferase: PP1Y_AT5921.
8) L-Histidinol phosphate <=> L-Histidinol. L-Histidinol phosphate + H2O <=> L-Histidinol + Orthophosphate (R03013, EC 3.1.3.15). Catalysed by histidinol-phosphatase: PP1Y_AT35844.
9) L-Histidinol <=> L-Histidinal. L-Histidinol + NAD+ <=> L-Histidinal + NADH + H+ (R03012, EC 1.1.1.23). Catalysed by histidinol dehydrogenase: PP1Y_AT28433.
10) L-Histidinal <=> L-Histidine. L-Histidinal + H2O + NAD+ <=> L-Histidine + NADH + H+ (R01163, EC 1.1.1.23). Catalysed by histidinol dehydrogenase: PP1Y_AT28433.

[Shikimate pathway, phosphoenolpyruvate + erythrose-4P => chorismate (module M00022, complete in this genome)]
1) Phosphoenolpyruvate + D-Erythrose 4-phosphate <=> 2-Dehydro-3-deoxy-D-arabino-heptonate 7-phosphate. Phosphoenolpyruvate + D-Erythrose 4-phosphate + H2O <=> 2-Dehydro-3-deoxy-D-arabino-heptonate 7-phosphate + Orthophosphate (R01826, EC 2.5.1.54). Catalysed by 3-deoxy-7-phosphoheptulonate synthase: PP1Y_AT19332.
2) 2-Dehydro-3-deoxy-D-arabino-heptonate 7-phosphate <=> 3-Dehydroquinate. 2-Dehydro-3-deoxy-D-arabino-heptonate 7-phosphate <=> 3-Dehydroquinate + Orthophosphate (R03083, EC 4.2.3.4). Catalysed by 3-dehydroquinate synthase: PP1Y_AT29625.
3) 3-Dehydroquinate <=> 3-Dehydroshikimate. 3-Dehydroquinate <=> 3-Dehydroshikimate + H2O (R03084, EC 4.2.1.10). Catalysed by 3-dehydroquinate dehydratase II: PP1Y_AT20895.
4) 3-Dehydroshikimate <=> Shikimate. Shikimate + NADP+ <=> 3-Dehydroshikimate + NADPH + H+ (R02413, EC 1.1.1.25). Catalysed by shikimate dehydrogenase: PP1Y_AT37285, PP1Y_Mpl7746.
5) Shikimate <=> Shikimate 3-phosphate. ATP + Shikimate <=> ADP + Shikimate 3-phosphate (R02412, EC 2.7.1.71). Catalysed by shikimate kinase: PP1Y_AT29621.
6) Shikimate 3-phosphate <=> 5-O-(1-Carboxyvinyl)-3-phosphoshikimate. Phosphoenolpyruvate + Shikimate 3-phosphate <=> Orthophosphate + 5-O-(1-Carboxyvinyl)-3-phosphoshikimate (R03460, EC 2.5.1.19). Catalysed by 3-phosphoshikimate 1-carboxyvinyltransferase: PP1Y_AT13986.
7) 5-O-(1-Carboxyvinyl)-3-phosphoshikimate <=> Chorismate. 5-O-(1-Carboxyvinyl)-3-phosphoshikimate <=> Chorismate + Orthophosphate (R01714, EC 4.2.3.5). Catalysed by chorismate synthase: PP1Y_AT33647.

[Tryptophan biosynthesis, chorismate => tryptophan (module M00023, complete in this genome)]
1) Chorismate <=> Anthranilate. Chorismate + Ammonia <=> Anthranilate + Pyruvate + H2O (R00985, EC 4.1.3.27). Catalysed by anthranilate synthase component I: PP1Y_AT27081; anthranilate synthase component II: PP1Y_AT27098. Alternatively: Chorismate + L-Glutamine <=> Anthranilate + Pyruvate + L-Glutamate (R00986, EC 4.1.3.27). Catalysed by anthranilate synthase component I: PP1Y_AT27081; anthranilate synthase component II: PP1Y_AT27098.
2) Anthranilate <=> N-(5-Phospho-D-ribosyl)anthranilate. N-(5-Phospho-D-ribosyl)anthranilate + Diphosphate <=> Anthranilate + 5-Phospho-alpha-D-ribose 1-diphosphate (R01073, EC 2.4.2.18). Catalysed by anthranilate phosphoribosyltransferase: PP1Y_AT27102.
3) N-(5-Phospho-D-ribosyl)anthranilate <=> 1-(2-Carboxyphenylamino)-1-deoxy-D-ribulose 5-phosphate (R03509, EC 5.3.1.24). Catalysed by phosphoribosylanthranilate isomerase: PP1Y_AT30224.
4) 1-(2-Carboxyphenylamino)-1-deoxy-D-ribulose 5-phosphate <=> Indoleglycerol phosphate. 1-(2-Carboxyphenylamino)-1-deoxy-D-ribulose 5-phosphate <=> Indoleglycerol phosphate + CO2 + H2O (R03508, EC 4.1.1.48). Catalysed by indole-3-glycerol phosphate synthase: PP1Y_AT27113.
5) Indoleglycerol phosphate <=> L-Tryptophan. L-Serine + Indoleglycerol phosphate <=> L-Tryptophan + D-Glyceraldehyde 3-phosphate + H2O (R02722, EC 4.2.1.20). Catalysed by tryptophan synthase alpha chain: PP1Y_AT30253; tryptophan synthase beta chain: PP1Y_AT30243.

[Glyoxylate cycle (module M00012, complete in this genome)]
1) Acetyl-CoA + Oxaloacetate <=> Citrate. Citrate + CoA <=> Acetyl-CoA + H2O + Oxaloacetate (R00351, EC 2.3.3.1). Catalysed by citrate synthase: PP1Y_AT27179.
2) Citrate <=> cis-Aconitate. Citrate <=> cis-Aconitate + H2O (R01325, EC 4.2.1.3). Catalysed by aconitate hydratase: PP1Y_AT35121; aconitate hydratase 2 / 2-methylisocitrate dehydratase: PP1Y_AT11916.
3) cis-Aconitate <=> Isocitrate. Isocitrate <=> cis-Aconitate + H2O (R01900, EC 4.2.1.3). Catalysed by aconitate hydratase: PP1Y_AT35121; aconitate hydratase 2 / 2-methylisocitrate dehydratase: PP1Y_AT11916.
4) Isocitrate <=> Glyoxylate. Isocitrate <=> Succinate + Glyoxylate (R00479, EC 4.1.3.1). Catalysed by isocitrate/methylisocitrate lyase: PP1Y_AT18131.
5) Acetyl-CoA + Glyoxylate <=> (S)-Malate. (S)-Malate + CoA <=> Acetyl-CoA + H2O + Glyoxylate (R00472, EC 2.3.3.9). Catalysed by malate synthase: PP1Y_AT20390.
6) (S)-Malate <=> Oxaloacetate. (S)-Malate + NAD+ <=> Oxaloacetate + NADH + H+ (R00342, EC 1.1.1.37). Catalysed by malate dehydrogenase: PP1Y_AT17313.

[Threonine biosynthesis, aspartate => homoserine => threonine (module M00018, complete in this genome)]
1) L-Aspartate <=> 4-Phospho-L-aspartate. ATP + L-Aspartate <=> ADP + 4-Phospho-L-aspartate (R00480, EC 2.7.2.4). Catalysed by aspartate kinase: PP1Y_AT33610, PP1Y_AT4619.
2) 4-Phospho-L-aspartate <=> L-Aspartate 4-semialdehyde. L-Aspartate 4-semialdehyde + Orthophosphate + NADP+ <=> 4-Phospho-L-aspartate + NADPH + H+ (R02291, EC 1.2.1.11). Catalysed by aspartate-semialdehyde dehydrogenase: PP1Y_AT21114.
3) L-Aspartate 4-semialdehyde <=> L-Homoserine. L-Homoserine + NAD+ <=> L-Aspartate 4-semialdehyde + NADH + H+ (R01773, EC 1.1.1.3). Catalysed by homoserine dehydrogenase: PP1Y_AT35890. Alternatively: L-Homoserine + NADP+ <=> L-Aspartate 4-semialdehyde + NADPH + H+ (R01775, EC 1.1.1.3). Catalysed by homoserine dehydrogenase: PP1Y_AT35890.
4) L-Homoserine <=> O-Phospho-L-homoserine. ATP + L-Homoserine <=> ADP + O-Phospho-L-homoserine (R01771, EC 2.7.1.39). Catalysed by homoserine kinase type II: PP1Y_AT19246.
5) O-Phospho-L-homoserine <=> L-Threonine. O-Phospho-L-homoserine + H2O <=> L-Threonine + Orthophosphate (R01466, EC 4.2.3.1). Catalysed by threonine synthase: PP1Y_AT4801.

[Lycopene biosynthesis, geranylgeranyl-PP => lycopene (module M00097, complete in this genome)]
1) Geranylgeranyl diphosphate <=> Prephytoene diphosphate. 2 Geranylgeranyl diphosphate <=> Diphosphate + Prephytoene diphosphate (R02065, EC 2.5.1.32). Catalysed by 15-cis-phytoene synthase: PP1Y_AT8258.
2) Prephytoene diphosphate <=> 15-cis-Phytoene. Prephytoene diphosphate <=> Diphosphate + 15-cis-Phytoene (R04218, EC 2.5.1.32). Catalysed by 15-cis-phytoene synthase: PP1Y_AT8258.
3) 15-cis-Phytoene <=> 15,9'-dicis-Phytofluene. Reaction R09653. No gene is listed for this step.
4) 15,9'-dicis-Phytofluene <=> 9,15,9'-tricis-zeta-Carotene. Reaction R09654. No gene is listed for this step.
5) 9,15,9'-tricis-zeta-Carotene <=> 9,9'-dicis-zeta-Carotene. Reaction R09655. No gene is listed for this step.
6) 9,9'-dicis-zeta-Carotene <=> 7,9,9'-tricis-Neurosporene. Reaction R09656. No gene is listed for this step.
7) 7,9,9'-tricis-Neurosporene <=> 7,9,7',9'-tetracis-Lycopene. Reaction R09658. No gene is listed for this step.
8) 7,9,7',9'-tetracis-Lycopene <=> Lycopene. Reaction R07512. No gene is listed for this step.
9) From the product of step 2: 15-cis-Phytoene <=> all-trans-Phytofluene. 15-cis-Phytoene + Acceptor <=> all-trans-Phytofluene + Reduced acceptor (R09692, EC 1.3.99.28, 1.3.99.29, 1.3.99.31). Catalysed by phytoene desaturase: PP1Y_AT8278.
10) all-trans-Phytofluene <=> all-trans-zeta-Carotene. all-trans-Phytofluene + Acceptor <=> all-trans-zeta-Carotene + Reduced acceptor (R04787, EC 1.3.99.28, 1.3.99.29, 1.3.99.31). Catalysed by phytoene desaturase: PP1Y_AT8278.
11) all-trans-zeta-Carotene <=> all-trans-Neurosporene. all-trans-zeta-Carotene + Reduced acceptor + Oxygen <=> all-trans-Neurosporene + 2 H2O + Acceptor (R04798, EC 1.3.99.26, 1.3.99.28, 1.3.99.31). Catalysed by phytoene desaturase: PP1Y_AT8278.
12) all-trans-Neurosporene <=> Lycopene. all-trans-Neurosporene + Reduced acceptor + Oxygen <=> Lycopene + Acceptor + 2 H2O (R04800, EC 1.3.99.26, 1.3.99.31). Catalysed by phytoene desaturase: PP1Y_AT8278.

[Leucine biosynthesis, 2-oxoisovalerate => 2-oxoisocaproate (module M00432, complete in this genome)]
1) 3-Methyl-2-oxobutanoic acid + Acetyl-CoA <=> alpha-Isopropylmalate. alpha-Isopropylmalate + CoA <=> Acetyl-CoA + 3-Methyl-2-oxobutanoic acid + H2O (R01213, EC 2.3.3.13). Catalysed by 2-isopropylmalate synthase: PP1Y_AT24633.
2) alpha-Isopropylmalate <=> (2R,3S)-3-Isopropylmalate. alpha-Isopropylmalate <=> 2-Isopropylmaleate + H2O (R03968, EC 4.2.1.33). Catalysed by 3-isopropylmalate/(R)-2-methylmalate dehydratase large subunit: PP1Y_AT10397, PP1Y_AT11085; 3-isopropylmalate/(R)-2-methylmalate dehydratase small subunit: PP1Y_AT10391, PP1Y_AT11078. Then: (2R,3S)-3-Isopropylmalate <=> 2-Isopropylmaleate + H2O (R04001, EC 4.2.1.33). Catalysed by 3-isopropylmalate/(R)-2-methylmalate dehydratase large subunit: PP1Y_AT10397, PP1Y_AT11085; 3-isopropylmalate/(R)-2-methylmalate dehydratase small subunit: PP1Y_AT10391, PP1Y_AT11078.
3) (2R,3S)-3-Isopropylmalate => 4-Methyl-2-oxopentanoate. (2R,3S)-3-Isopropylmalate + NAD+ <=> (2S)-2-Isopropyl-3-oxosuccinate + NADH + H+ (R04426, EC 1.1.1.85). Catalysed by 3-isopropylmalate dehydrogenase: PP1Y_AT20167. Then: 4-Methyl-2-oxopentanoate + CO2 <=> (2S)-2-Isopropyl-3-oxosuccinate (R01652). Non-enzymatic.

[Zeaxanthin biosynthesis, lycopene => beta-carotene => zeaxanthin (module M01045, complete in this genome)]
1) Lycopene <=> gamma-Carotene (R05341, EC 5.5.1.19). Catalysed by lycopene beta-cyclase: PP1Y_AT8289.
2) gamma-Carotene <=> beta-Carotene (R03824, EC 5.5.1.19). Catalysed by lycopene beta-cyclase: PP1Y_AT8289.
3) beta-Carotene <=> beta-Cryptoxanthin. beta-Carotene + 2 Reduced ferredoxin + H+ + Oxygen <=> beta-Cryptoxanthin + 2 Oxidized ferredoxin + H2O (R07558, EC 1.14.15.24). Catalysed by beta-carotene 3-hydroxylase: PP1Y_AT11105.
4) beta-Cryptoxanthin <=> Zeaxanthin. beta-Cryptoxanthin + 2 Reduced ferredoxin + H+ + Oxygen <=> Zeaxanthin + 2 Oxidized ferredoxin + H2O (R07559, EC 1.14.15.24). Catalysed by beta-carotene 3-hydroxylase: PP1Y_AT11105.

[Phenylalanine biosynthesis, chorismate => phenylpyruvate => phenylalanine (module M00024, complete in this genome)]
1) Chorismate <=> Prephenate (R01715, EC 5.4.99.5). Catalysed by chorismate mutase: PP1Y_AT21001.
2) Prephenate <=> Phenylpyruvate. Prephenate <=> Phenylpyruvate + H2O + CO2 (R01373, EC 4.2.1.51). Catalysed by prephenate dehydratase: PP1Y_AT3826.
3) Phenylpyruvate <=> L-Phenylalanine. L-Phenylalanine + 2-Oxoglutarate <=> Phenylpyruvate + L-Glutamate (R00694, EC 2.6.1.1, 2.6.1.57, 2.6.1.9). Catalysed by aspartate aminotransferase: PP1Y_AT35386; histidinol-phosphate aminotransferase: PP1Y_AT5921; aromatic-amino-acid transaminase: PP1Y_AT12012.

[Tyrosine biosynthesis, chorismate => arogenate => tyrosine (module M00040, complete in this genome)]
1) Chorismate <=> Prephenate. Reaction R01715 (PP1Y_AT21001), as in step 1 of module M00024.
2) Prephenate <=> L-Arogenate. Oxaloacetate + L-Arogenate <=> L-Aspartate + Prephenate (R01731, EC 2.6.1.57). Catalysed by aromatic-amino-acid transaminase: PP1Y_AT12012.
3) L-Arogenate <=> L-Tyrosine. L-Arogenate + NAD+ <=> L-Tyrosine + CO2 + NADH + H+ (R00732, EC 1.3.1.43). Catalysed by cyclohexadieny/prephenate dehydrogenase: PP1Y_AT5912.

[Cysteine biosynthesis, serine => cysteine (module M00021, complete in this genome)]
1) L-Serine <=> O-Acetyl-L-serine. L-Serine + Acetyl-CoA <=> O-Acetyl-L-serine + CoA (R00586, EC 2.3.1.30). Catalysed by serine O-acetyltransferase: PP1Y_AT20527, PP1Y_AT7809.
2) O-Acetyl-L-serine + Hydrogen sulfide <=> L-Cysteine. O-Acetyl-L-serine + Hydrogen sulfide <=> L-Cysteine + Acetate (R00897, EC 2.5.1.47). Catalysed by cysteine synthase: PP1Y_AT25337, PP1Y_AT7336.

[Riboflavin biosynthesis, plants and bacteria, GTP => riboflavin/FMN/FAD (module M00125, partly present)]
1) GTP <=> 2,5-Diamino-6-(5-phospho-D-ribosylamino)pyrimidin-4(3H)-one. GTP + 4 H2O <=> Formate + 2,5-Diamino-6-(5-phospho-D-ribosylamino)pyrimidin-4(3H)-one + 2 Orthophosphate (R00425, EC 3.5.4.25). Catalysed by GTP cyclohydrolase II: PP1Y_AT9066; 3,4-dihydroxy 2-butanone 4-phosphate synthase / GTP cyclohydrolase II: PP1Y_AT25005.
2) 2,5-Diamino-6-(5-phospho-D-ribosylamino)pyrimidin-4(3H)-one <=> 5-Amino-6-(5'-phosphoribosylamino)uracil. 2,5-Diamino-6-(5-phospho-D-ribosylamino)pyrimidin-4(3H)-one + H2O <=> 5-Amino-6-(5'-phosphoribosylamino)uracil + Ammonia (R03459, EC 3.5.4.26). Catalysed by diaminohydroxyphosphoribosylaminopyrimidine deaminase / 5-amino-6-(5-phosphoribosylamino)uracil reductase: PP1Y_AT12035.
3) 5-Amino-6-(5'-phosphoribosylamino)uracil <=> 5-Amino-6-(5'-phospho-D-ribitylamino)uracil. 5-Amino-6-(5'-phospho-D-ribitylamino)uracil + NADP+ <=> 5-Amino-6-(5'-phosphoribosylamino)uracil + NADPH + H+ (R03458, EC 1.1.1.193). Catalysed by diaminohydroxyphosphoribosylaminopyrimidine deaminase / 5-amino-6-(5-phosphoribosylamino)uracil reductase: PP1Y_AT12035.
4) 5-Amino-6-(5'-phospho-D-ribitylamino)uracil <=> 5-Amino-6-(1-D-ribitylamino)uracil. Reaction R07280. No gene is listed for this step.
5) New starting compound: D-Ribulose 5-phosphate <=> L-3,4-Dihydroxybutan-2-one 4-phosphate. D-Ribulose 5-phosphate <=> L-3,4-Dihydroxybutan-2-one 4-phosphate + Formate (R07281, EC 4.1.99.12). Catalysed by 3,4-dihydroxy 2-butanone 4-phosphate synthase / GTP cyclohydrolase II: PP1Y_AT25005.
6) 5-Amino-6-(1-D-ribitylamino)uracil + L-3,4-Dihydroxybutan-2-one 4-phosphate <=> 6,7-Dimethyl-8-(D-ribityl)lumazine. 5-Amino-6-(1-D-ribitylamino)uracil + L-3,4-Dihydroxybutan-2-one 4-phosphate <=> 6,7-Dimethyl-8-(D-ribityl)lumazine + 2 H2O + Orthophosphate (R04457, EC 2.5.1.78). Catalysed by 6,7-dimethyl-8-ribityllumazine synthase: PP1Y_AT25002.
7) 6,7-Dimethyl-8-(D-ribityl)lumazine <=> Riboflavin. 2 6,7-Dimethyl-8-(D-ribityl)lumazine <=> Riboflavin + 5-Amino-6-(1-D-ribitylamino)uracil (R00066, EC 2.5.1.9). Catalysed by riboflavin synthase: PP1Y_AT12030.
8) Riboflavin <=> FMN. ATP + Riboflavin <=> ADP + FMN (R00549, EC 2.7.1.26). Catalysed by riboflavin kinase / FMN adenylyltransferase: PP1Y_AT683.
9) FMN <=> FAD. ATP + FMN <=> Diphosphate + FAD (R00161, EC 2.7.7.2). Catalysed by riboflavin kinase / FMN adenylyltransferase: PP1Y_AT683.

[Heme biosynthesis, plants and bacteria, glutamate => heme (module M00121, partly present)]
1) L-Glutamate <=> L-Glutamyl-tRNA(Glu). tRNA(Glu) + L-Glutamate + ATP <=> L-Glutamyl-tRNA(Glu) + Diphosphate + AMP (R05578, EC 6.1.1.17). Catalysed by glutamyl-tRNA synthetase: PP1Y_AT27166, PP1Y_AT34967.
2) L-Glutamyl-tRNA(Glu) <=> (S)-4-Amino-5-oxopentanoate. Reaction R04109. No gene is listed for this step.
3) (S)-4-Amino-5-oxopentanoate <=> 5-Aminolevulinate. Reaction R02272. No gene is listed for this step.
4) 5-Aminolevulinate <=> Porphobilinogen. 2 5-Aminolevulinate <=> Porphobilinogen + 2 H2O (R00036, EC 4.2.1.24). Catalysed by porphobilinogen synthase: PP1Y_AT257.
5) Porphobilinogen <=> Hydroxymethylbilane. 4 Porphobilinogen + H2O <=> Hydroxymethylbilane + 4 Ammonia (R00084, EC 2.5.1.61). Catalysed by hydroxymethylbilane synthase: PP1Y_AT34166.
6) Hydroxymethylbilane <=> Uroporphyrinogen III. Hydroxymethylbilane <=> Uroporphyrinogen III + H2O (R03165, EC 4.2.1.75). Catalysed by uroporphyrinogen-III synthase: PP1Y_AT34172.
7) Uroporphyrinogen III <=> Coproporphyrinogen III. Uroporphyrinogen III <=> Coproporphyrinogen III + 4 CO2 (R03197, EC 4.1.1.37). Catalysed by uroporphyrinogen decarboxylase: PP1Y_AT5.
8) Coproporphyrinogen III <=> Protoporphyrinogen IX. Coproporphyrinogen III + Oxygen <=> Protoporphyrinogen IX + 2 CO2 + 2 H2O (R03220, EC 1.3.3.3). Catalysed by coproporphyrinogen III oxidase: PP1Y_AT8633. Alternatively: Coproporphyrinogen III + 2 S-Adenosyl-L-methionine <=> Protoporphyrinogen IX + 2 CO2 + 2 L-Methionine + 2 5'-Deoxyadenosine (R06895, EC 1.3.98.3). Catalysed by oxygen-independent coproporphyrinogen III oxidase: PP1Y_AT1772.
9) Protoporphyrinogen IX => Protoporphyrin. Protoporphyrinogen IX + 3 Acceptor <=> Protoporphyrin + 3 Reduced acceptor (R12605, EC 1.3.99.-). Catalysed by protoporphyrinogen IX oxidase: PP1Y_AT18.
10) Protoporphyrin <=> Heme. Protoporphyrin + Fe2+ <=> Heme + 2 H+ (R00310, EC 4.98.1.1). Catalysed by protoporphyrin/coproporphyrin ferrochelatase: PP1Y_AT33437.

[C5 isoprenoid biosynthesis, non-mevalonate pathway (module M00096, partly present)]
1) D-Glyceraldehyde 3-phosphate + Pyruvate <=> 1-Deoxy-D-xylulose 5-phosphate. Pyruvate + D-Glyceraldehyde 3-phosphate <=> 1-Deoxy-D-xylulose 5-phosphate + CO2 (R05636, EC 2.2.1.7). Catalysed by 1-deoxy-D-xylulose-5-phosphate synthase: PP1Y_AT2120.
2) 1-Deoxy-D-xylulose 5-phosphate <=> 2-C-Methyl-D-erythritol 4-phosphate. 2-C-Methyl-D-erythritol 4-phosphate + NADP+ <=> 1-Deoxy-D-xylulose 5-phosphate + NADPH + H+ (R05688, EC 1.1.1.267). Catalysed by 1-deoxy-D-xylulose-5-phosphate reductoisomerase: PP1Y_AT14154.
3) 2-C-Methyl-D-erythritol 4-phosphate <=> 4-(Cytidine 5'-diphospho)-2-C-methyl-D-erythritol. 2-C-Methyl-D-erythritol 4-phosphate + CTP <=> 4-(Cytidine 5'-diphospho)-2-C-methyl-D-erythritol + Diphosphate (R05633, EC 2.7.7.60). Catalysed by 2-C-methyl-D-erythritol 4-phosphate cytidylyltransferase / 2-C-methyl-D-erythritol 2,4-cyclodiphosphate synthase: PP1Y_AT26132.
4) 4-(Cytidine 5'-diphospho)-2-C-methyl-D-erythritol <=> 2-Phospho-4-(cytidine 5'-diphospho)-2-C-methyl-D-erythritol. 4-(Cytidine 5'-diphospho)-2-C-methyl-D-erythritol + ATP <=> 2-Phospho-4-(cytidine 5'-diphospho)-2-C-methyl-D-erythritol + ADP (R05634, EC 2.7.1.148). Catalysed by 4-diphosphocytidyl-2-C-methyl-D-erythritol kinase: PP1Y_AT30082.
5) 2-Phospho-4-(cytidine 5'-diphospho)-2-C-methyl-D-erythritol <=> 2-C-Methyl-D-erythritol 2,4-cyclodiphosphate. 2-Phospho-4-(cytidine 5'-diphospho)-2-C-methyl-D-erythritol <=> 2-C-Methyl-D-erythritol 2,4-cyclodiphosphate + CMP (R05637, EC 4.6.1.12). Catalysed by 2-C-methyl-D-erythritol 4-phosphate cytidylyltransferase / 2-C-methyl-D-erythritol 2,4-cyclodiphosphate synthase: PP1Y_AT26132.
6) 2-C-Methyl-D-erythritol 2,4-cyclodiphosphate <=> 1-Hydroxy-2-methyl-2-butenyl 4-diphosphate. 2-C-Methyl-D-erythritol 2,4-cyclodiphosphate + 2 Reduced ferredoxin <=> 1-Hydroxy-2-methyl-2-butenyl 4-diphosphate + H2O + 2 Oxidized ferredoxin (R08689, EC 1.17.7.1). Catalysed by (E)-4-hydroxy-3-methylbut-2-enyl-diphosphate synthase: PP1Y_AT3902. Alternatively: 1-Hydroxy-2-methyl-2-butenyl 4-diphosphate + H2O + Oxidized flavodoxin <=> 2-C-Methyl-D-erythritol 2,4-cyclodiphosphate + Reduced flavodoxin (R10859, EC 1.17.7.3). Catalysed by (E)-4-hydroxy-3-methylbut-2-enyl-diphosphate synthase: PP1Y_AT3902.
7) 1-Hydroxy-2-methyl-2-butenyl 4-diphosphate <=> Isopentenyl diphosphate. 1-Hydroxy-2-methyl-2-butenyl 4-diphosphate + 2 Reduced ferredoxin + 2 H+ <=> Isopentenyl diphosphate + 2 Oxidized ferredoxin + H2O (R05884, EC 1.17.7.4). Catalysed by 4-hydroxy-3-methylbut-2-en-1-yl diphosphate reductase: PP1Y_AT19256.
8) Isopentenyl diphosphate <=> Dimethylallyl diphosphate. Reaction R01123. No gene is listed for this step.

[Lysine biosynthesis, DAP aminotransferase pathway, aspartate => lysine (module M00527, partly present)]
1) L-Aspartate <=> 4-Phospho-L-aspartate. Reaction R00480 (PP1Y_AT33610, PP1Y_AT4619), as in step 1 of module M00018.
2) 4-Phospho-L-aspartate <=> L-Aspartate 4-semialdehyde. Reaction R02291 (PP1Y_AT21114), as in step 2 of module M00018.
3) L-Aspartate 4-semialdehyde <=> (2S,4S)-4-Hydroxy-2,3,4,5-tetrahydrodipicolinate. L-Aspartate 4-semialdehyde + Pyruvate <=> (2S,4S)-4-Hydroxy-2,3,4,5-tetrahydrodipicolinate + H2O (R10147, EC 4.3.3.7). Catalysed by 4-hydroxy-tetrahydrodipicolinate synthase: PP1Y_AT16046, PP1Y_AT30905, PP1Y_AT31122.
4) (2S,4S)-4-Hydroxy-2,3,4,5-tetrahydrodipicolinate <=> 2,3,4,5-Tetrahydrodipicolinate. 2,3,4,5-Tetrahydrodipicolinate + NAD+ + H2O <=> (2S,4S)-4-Hydroxy-2,3,4,5-tetrahydrodipicolinate + NADH + H+ (R04198, EC 1.17.1.8). Catalysed by 4-hydroxy-tetrahydrodipicolinate reductase: PP1Y_AT33899. Alternatively: 2,3,4,5-Tetrahydrodipicolinate + NADP+ + H2O <=> (2S,4S)-4-Hydroxy-2,3,4,5-tetrahydrodipicolinate + NADPH + H+ (R04199, EC 1.17.1.8). Catalysed by 4-hydroxy-tetrahydrodipicolinate reductase: PP1Y_AT33899.
5) 2,3,4,5-Tetrahydrodipicolinate <=> LL-2,6-Diaminoheptanedioate. Reaction R07613. No gene is listed for this step.
6) LL-2,6-Diaminoheptanedioate <=> meso-2,6-Diaminoheptanedioate (R02735, EC 5.1.1.7). Catalysed by diaminopimelate epimerase: PP1Y_AT14333.
7) meso-2,6-Diaminoheptanedioate <=> L-Lysine. meso-2,6-Diaminoheptanedioate <=> L-Lysine + CO2 (R00451, EC 4.1.1.20). Catalysed by diaminopimelate decarboxylase: PP1Y_AT19749, PP1Y_AT21557, PP1Y_AT4660.

[Ubiquinone biosynthesis, prokaryotes, chorismate (+ polyprenyl-PP) => ubiquinol (module M00117, partly present)]
1) Chorismate <=> 4-Hydroxybenzoate. Reaction R01302. No gene is listed for this step.
2) 4-Hydroxybenzoate + all-trans-Polyprenyl diphosphate <=> 4-Hydroxy-3-polyprenylbenzoate. all-trans-Polyprenyl diphosphate + 4-Hydroxybenzoate <=> 4-Hydroxy-3-polyprenylbenzoate + Diphosphate (R05000, EC 2.5.1.39). Catalysed by 4-hydroxybenzoate polyprenyltransferase: PP1Y_AT5064.
3) 4-Hydroxy-3-polyprenylbenzoate <=> 2-Polyprenylphenol. 2-Polyprenylphenol + CO2 <=> 4-Hydroxy-3-polyprenylbenzoate (R04985, EC 4.1.1.98). Catalysed by flavin prenyltransferase: PP1Y_AT15513, PP1Y_AT31775.
4) 2-Polyprenylphenol <=> 2-Polyprenyl-6-hydroxyphenol. Reaction R08768. No gene is listed for this step.
5) 2-Polyprenyl-6-hydroxyphenol <=> 2-Polyprenyl-6-methoxyphenol. 2-Polyprenyl-6-hydroxyphenol + S-Adenosyl-L-methionine <=> 2-Polyprenyl-6-methoxyphenol + S-Adenosyl-L-homocysteine (R08769, EC 2.1.1.222). Catalysed by 2-polyprenyl-6-hydroxyphenyl methylase / 3-demethylubiquinone-9 3-methyltransferase: PP1Y_AT33623.
6) 2-Polyprenyl-6-methoxyphenol <=> 2-Methoxy-6-all-trans-polyprenyl-1,4-benzoquinol. 2-Polyprenyl-6-methoxyphenol + Oxygen <=> 2-Methoxy-6-all-trans-polyprenyl-1,4-benzoquinol + H2O (R12658, EC 1.14.13.-). Catalysed by 2-octaprenyl-6-methoxyphenol hydroxylase: PP1Y_AT34192.
7) 2-Methoxy-6-all-trans-polyprenyl-1,4-benzoquinol <=> 5-Methoxy-2-methyl-3-(all-trans-polyprenyl)benzene-1,4-diol. S-Adenosyl-L-methionine + 2-Methoxy-6-all-trans-polyprenyl-1,4-benzoquinol <=> S-Adenosyl-L-homocysteine + 5-Methoxy-2-methyl-3-(all-trans-polyprenyl)benzene-1,4-diol (R09737, EC 2.1.1.201). Catalysed by demethylmenaquinone methyltransferase / 2-methoxy-6-polyprenyl-1,4-benzoquinol methylase: PP1Y_AT33818.
8) 5-Methoxy-2-methyl-3-(all-trans-polyprenyl)benzene-1,4-diol <=> 3-Demethylubiquinol. 5-Methoxy-2-methyl-3-(all-trans-polyprenyl)benzene-1,4-diol + Reduced acceptor + Oxygen <=> 3-Demethylubiquinol + Acceptor + H2O (R12067, EC 1.14.99.60). Catalysed by 3-demethoxyubiquinol 3-hydroxylase: PP1Y_AT604.
9) 3-Demethylubiquinol <=> Ubiquinol. S-Adenosyl-L-methionine + 3-Demethylubiquinol <=> S-Adenosyl-L-homocysteine + Ubiquinol (R12657, EC 2.1.1.64). Catalysed by 2-polyprenyl-6-hydroxyphenyl methylase / 3-demethylubiquinone-9 3-methyltransferase: PP1Y_AT33623.

[Siroheme biosynthesis, glutamyl-tRNA => siroheme (module M00846, partly present)]
1) L-Glutamyl-tRNA(Glu) <=> (S)-4-Amino-5-oxopentanoate. Reaction R04109. No gene is listed for this step.
2) (S)-4-Amino-5-oxopentanoate <=> 5-Aminolevulinate. Reaction R02272. No gene is listed for this step.
